# Pentose and glucuronate interconversions - Streptomyces sp. WP-1
KEGG pathway strw00040
Organism: Streptomyces sp. WP-1 (Prokaryotes > Bacteria > Actinomycetota > Streptomyces)
The steps and any description are KEGG's general ones. This genome's genes are matched to them by orthology.
Only part of this genome's gene assignments is listed here.
Class: Metabolism > Carbohydrate metabolism

## Reactions
D-Xylulose <=> D-Xylulose 5-phosphate. ATP + D-Xylulose <=> ADP + D-Xylulose 5-phosphate (R01639, EC 2.7.1.17). Catalysed by xylulokinase: xylB (QHG49_30505).
D-Glucose 1-phosphate => UDP-glucose. UTP + D-Glucose 1-phosphate <=> Diphosphate + UDP-glucose (R00289, EC 2.7.7.9). Catalysed by UTP--glucose-1-phosphate uridylyltransferase: galU (QHG49_20365), galU (QHG49_23300).
D-Xylose <=> D-Xylulose (R01432, EC 5.3.1.5). Catalysed by xylose isomerase: xylA (QHG49_30510).
D-Ribulose 5-phosphate <=> D-Xylulose 5-phosphate (R01529, EC 5.1.3.1). Catalysed by ribulose-phosphate 3-epimerase: rpe (QHG49_28865).
D-Ribulose 1-phosphate <=> Glycerone phosphate + Glycolaldehyde (R12696, EC 4.1.2.17). Catalysed by L-fuculose-phosphate aldolase: QHG49_26915.
